One subsystem of I3M07 (sirno/misosoup), a genome-scale metabolic model of an organism or community that the file does not name: 3 reactions and 4 genes.
The model file names no subsystems; reactions are grouped by the subsystem or pathway that their identifiers have in BiGG, VMH, KEGG or MetaCyc, so a group may be only a fragment of its pathway.

1. FMNH2 dependent monooxygenase
   Reduced FMN + O2 + Taurine → Aminoacetaldehyde + FMN + H+ + H2O + Sulfite  (cytosol)

2. Aminoacetaldehyde oxidation
   Aminoacetaldehyde + H2O + NAD+ → Glycine + 2 H+ + NADH  (cytosol)
   Genes: SEED_fig_6666666_304750_peg_104 or SEED_fig_6666666_304750_peg_283

3. Sulfite reductase (NADPH2), EC 1.8.1.2
   5 H+ + 3 NADPH + Sulfite → 3 H2O + Hydrogen sulfide + 3 NADP+  (cytosol)
   Genes: SEED_fig_6666666_304750_peg_2422 or (SEED_fig_6666666_304750_peg_2421 and SEED_fig_6666666_304750_peg_2422)

Genes: SEED_fig_6666666_304750_peg_104, SEED_fig_6666666_304750_peg_283, SEED_fig_6666666_304750_peg_2422, SEED_fig_6666666_304750_peg_2421

Subsystem: Sulfur metabolism